Organism: Mus musculus
Category: Metabolite Pathway / Metabolic

Reactions among these elements:
1. Dihydroxyacetone phosphate + NADH => Glycerol 3-phosphate + NAD; enzyme: Glycerol-3-phosphate dehydrogenase [NAD(+)], cytoplasmic (Gpd1)
2. Anteisopentacosanoyl-CoA + Glycerol 3-phosphate => Coenzyme A + LysoPA(a-25:0/0:0); enzyme: Glycerol-3-phosphate acyltransferase (Gpam)
3. LysoPA(a-25:0/0:0) + Isododecanoyl-CoA => Coenzyme A + PA(a-25:0/i-12:0); enzyme: 1-Acyl-sn-glycerol-3-phosphate acyltransferase (Agpat2)
4. PA(a-25:0/i-12:0) + Water => DG(a-25:0/i-12:0/0:0) + Phosphate; enzyme: Phosphatidate phosphatase (Lpin1)
5. DG(a-25:0/i-12:0/0:0) + Octanoyl-CoA => TG(a-25:0/i-12:0/8:0) + Coenzyme A; enzyme: Diacylglycerol O-acyltransferase

Proteins:
Glycerol-3-phosphate dehydrogenase [NAD(+)], cytoplasmic (Gpd1, P13707)

Metabolites:
Anteisopentacosanoyl-CoA; Coenzyme A; DG(a-25:0/i-12:0/0:0); Dihydroxyacetone phosphate; Glycerol 3-phosphate; Hydrogen Ion; Isododecanoyl-CoA; LysoPA(a-25:0/0:0); NAD; NADH; Octanoyl-CoA; PA(a-25:0/i-12:0); Phosphate; TG(a-25:0/i-12:0/8:0); Water

Description:
A triglyceride (TG, triacylglycerol, TAG, or triacylglyceride) is an ester derived from glycerol and three fatty acids. Triglycerides are the main constituents of body fat in humans and other animals, as well as vegetable fat. They are also present in the blood to enable the bidirectional transference of adipose fat and blood glucose from the liver, and are a major component of human skin oils. (Wikipedia) De novo biosynthesis of triglycerides is also known as the phosphatidic acid pathway, and it is mainly associated with the liver and adipose tissue. All membrane-localized enzymes are coloured dark green in the image. First, dihydroxyacetone phosphate (or glycerone phosphate) from glycolysis is used by the cytosolic enzyme glycerol-3-phosphate dehydrogenase [NAD(+)] to synthesize sn-glycerol 3-phosphate. Second, the mitochondrial outer membrane enzyme glycerol-3-phosphate acyltransferase esterifies an acyl-group to the sn-1 position of sn-glycerol 3-phosphate to form 1-acyl-sn-glycerol 3-phosphate (lysophosphatidic acid or LPA). The next three steps are localized to the endoplasmic reticulum membrane. The enzyme 1-acyl-sn-glycerol-3-phosphate acyltransferase converts LPA into phosphatidic acid (1,2-diacyl-sn-glycerol 3-phosphate) by esterifying an acyl-group to the sn-2 position of the glycerol backbone. Next, magnesium-dependent phosphatidate phosphatase catalyzes the conversion of phosphatidic acid into diacylglycerol. Last, the enzyme diacylglycerol O-acyltransferase synthesizes triacylglycerol from diacylglycerol and a fatty acyl-CoA.

References:
PMID 3027100, PMID 3755721, PMID 3015943, PMID 1721057, PMID 16682971, PMID 16141072, PMID 9299423, PMID 14656967, PMID 15367102, PMID 11792863, PMID 11138012, PMID 9789033

Pathway: De Novo Triacylglycerol Biosynthesis TG(a-25:0/i-12:0/8:0) (SMP0147059)